One subsystem of AGORA 1.03 Achromobacter xylosoxidans NBRC 15126 = ATCC 27061, a genome-scale metabolic model of Achromobacter xylosoxidans NBRC 15126 = ATCC 27061: 173 reactions and 113 genes.

- ATP + H2O -> ADP + H+ + phosphate in the cytosol. Demand for ATP, Cytosolic, no gene assigned.
- -> DNA replication in the cytosol. DNA replication, encoded by g.208127.CDS.1425 and g.208127.CDS.1757 and unknown gene and g.208127.CDS.408 and g.208127.CDS.2692 and g.208127.CDS.580 and g.208127.CDS.1230 and (g.208127.CDS.108 or g.208127.CDS.36) and g.208127.CDS.3782 and unknown genes and (g.208127.CDS.1636 or g.208127.CDS.3039 or g.208127.CDS.3790) and g.208127.CDS.805 and g.208127.CDS.902 and g.208127.CDS.2253 and unknown genes and g.208127.CDS.4058 and g.208127.CDS.4073 and g.208127.CDS.2222 and g.208127.CDS.2644 and g.208127.CDS.1672 and (g.208127.CDS.5957 or g.208127.CDS.4931).
- -> Protein biosynthesis in the cytosol. Protein biosynthesis, encoded by g.208127.CDS.6061 and g.208127.CDS.2092 and g.208127.CDS.5249 and g.208127.CDS.6006 and g.208127.CDS.5762 and g.208127.CDS.5242 and g.208127.CDS.6017 and g.208127.CDS.6100 and g.208127.CDS.1078 and g.208127.CDS.6077 and g.208127.CDS.361 and g.208127.CDS.2839 and g.208127.CDS.6082 and g.208127.CDS.5959 and g.208127.CDS.6062 and g.208127.CDS.2610 and g.208127.CDS.549 and g.208127.CDS.2473 and g.208127.CDS.5355 and g.208127.CDS.6065 and g.208127.CDS.6001 and g.208127.CDS.1392 and g.208127.CDS.1805 and g.208127.CDS.5975 and g.208127.CDS.5219 and g.208127.CDS.4897 and g.208127.CDS.6047 and g.208127.CDS.2187 and g.208127.CDS.2126 and g.208127.CDS.4836 and g.208127.CDS.6045 and g.208127.CDS.4302 and g.208127.CDS.999 and g.208127.CDS.189 and g.208127.CDS.5991 and g.208127.CDS.1193 and g.208127.CDS.6000 and g.208127.CDS.200 and g.208127.CDS.6002 and g.208127.CDS.6074 and g.208127.CDS.367 and g.208127.CDS.5807 and g.208127.CDS.1986 and unknown gene and g.208127.CDS.860 and g.208127.CDS.6010 and g.208127.CDS.2226 and g.208127.CDS.5954 and g.208127.CDS.3950 and g.208127.CDS.890 and g.208127.CDS.6012 and g.208127.CDS.5935 and g.208127.CDS.6016 and g.208127.CDS.4512 and g.208127.CDS.3832 and g.208127.CDS.6027 and g.208127.CDS.5989 and g.208127.CDS.6013 and g.208127.CDS.2558 and g.208127.CDS.1212 and g.208127.CDS.5982 and g.208127.CDS.2817 and g.208127.CDS.1106 and g.208127.CDS.757 and g.208127.CDS.3777 and g.208127.CDS.5999 and g.208127.CDS.2551 and g.208127.CDS.1154 and g.208127.CDS.5962 and g.208127.CDS.3529 and (g.208127.CDS.5573 or g.208127.CDS.2000 or g.208127.CDS.4981 or g.208127.CDS.5471 or g.208127.CDS.5364) and g.208127.CDS.5963 and g.208127.CDS.6039 and g.208127.CDS.6076 and g.208127.CDS.5985 and g.208127.CDS.1296 and g.208127.CDS.5535.
- -> RNA transcription in the cytosol. RNA transcription, encoded by g.208127.CDS.5942 and g.208127.CDS.5634 and g.208127.CDS.603 and unknown gene and g.208127.CDS.1046 and unknown gene and g.208127.CDS.5964 and g.208127.CDS.1183 and g.208127.CDS.5287 and g.208127.CDS.2124 and g.208127.CDS.6040 and g.208127.CDS.5987 and g.208127.CDS.2778.
Boundary reactions, cytosol, leaves the system: 5-deoxyribose; 5-Methylthio-D-ribose; L-homocysteine.
Boundary reactions, cytosol, both ways: 4,5-dihydroxy-2,3-pentanedione; Produced biomass.
Boundary reactions, extracellular space, both ways: 2-Dehydro-3-deoxy-D-gluconate; 2-Hydroxyphenylacetate; (3,4-dihydroxyphenyl)acetate; L-dopa; 3-hydroxycinnamic acid; 3-(3-hydroxy-phenyl)propionate; 3-methyl-2-oxopentanoate; 4-Aminobenzoate; 5-hydroxy-L-tryptophan; 5-Methylthioadenosine; L-cysteate(1-); L-kynurenine; acetate; acetoacetate; N-acetyl-D-glucosamine; Adenosylcobalamin; 2-Oxoglutarate; L-alanine; L-alanyl-L-aspartate; L-alanyl-L-glutamine; L-alanyl-L-glutamate; L-alanylglycine; L-alanyl-L-histidine; L-alanyl-L-leucine; L-alanyl-L-threonine; Allantoin; D-Arabinose; L-arabinose; Arbutin; L-argininium(1+); L-asparagine; arsenite; arsenate; L-aspartate(1-); (R)-3-hydroxybutyrate; Biotin; butyrate; butanesulfonate; calcium(2+); Cob(I)alamin; Cob(II)alamin; Cadmium; L-cysteinylglycine; Choline; Citrate; Chloride; carbon dioxide; Co2+; cytosine; Cu2+; L-cysteine; 2,3-dihydroxicinnamic acid; 3-(2,3-Dihydroxyphenyl)propanoate; dopaminium(1+); 2-deoxy-D-ribose; ethanesulfonate; Fe2+; Fe3+; Folate; D-Fructose; Fumarate; D-Galactonate; galactitol; D-Glucosamine; glycolaldehyde; D-glucose; D-gluconate; L-glutamine; L-glutamate(1-); Glycine; Glycyl-L-asparagine; Glycyl-L-aspartate; glycine betaine; Glycerol; Glycerol 3-phosphate; Gly-Cys; Glycyl-L-glutamine; Glycyl-L-glutamate; Glycylleucine; Glycyl-L-methionine; Glycylphenylalanine; Glycylproline; Glycyl-L-tyrosine; Reduced glutathione; Guanine; proton; Water; Hydrogen sulfide; Hexadecanoate (n-C16:0); hexanesulfonate; Hg2+; L-histidine; histamium; Hypoxanthine; L-isoleucine; indole-3-acetate; Isethionic acid; potassium; (R)-lactate; (S)-lactate; L-leucine; L-lysinium(1+); (S)-malate(2-); Maltose; D-Mannose; D-Methionine; L-methionine; L-methionyl-L-alanine; L-methionine-R-sulfoxide; L-Methionine Sulfoxide; magnesium; Mn2+; D-Mannitol; 3-(n-Morpholino)Propanesulfonic Acid; Menaquinone 7; methanesulfonate; Nitrogen; Nitrous oxide; Sodium; Nicotinate; Ammonium; Nitrite; Nitrate; O2; octadecanoate (n-C18:0); phenylacetate; Lead; L-phenylalanine; Protoheme; hydrogenphosphate; propionate; Diphosphate; L-proline; Putrescine; Pyridoxamine; Pyridoxal; Pyridoxine; D-ribose; Salicin; D-glucitol; L-serine; sulfate; Spermidine; serotonin(1+); Succinate; Sucrose; sulfoacetate; Taurine; Thiamin; L-threonine.
Boundary reactions, extracellular space, both ways: trimethylamine; Trimethylamine N-oxide; Trehalose; L-tryptophan; tryptaminium; thiosulfate(2-); tetradecanoate (n-C14:0); tyraminium; L-tyrosine; uracil; L-valine; Xanthine; aldehydo-D-xylose; Zinc.

Genes: g.208127.CDS.1425, g.208127.CDS.1757, g.208127.CDS.408, g.208127.CDS.2692, g.208127.CDS.580, g.208127.CDS.1230, g.208127.CDS.108, g.208127.CDS.36, g.208127.CDS.3782, g.208127.CDS.1636, g.208127.CDS.3039, g.208127.CDS.3790, g.208127.CDS.805, g.208127.CDS.902, g.208127.CDS.2253, g.208127.CDS.4058, g.208127.CDS.4073, g.208127.CDS.2222, g.208127.CDS.2644, g.208127.CDS.1672, g.208127.CDS.5957, g.208127.CDS.4931, g.208127.CDS.6061, g.208127.CDS.2092, g.208127.CDS.5249, g.208127.CDS.6006, g.208127.CDS.5762, g.208127.CDS.5242, g.208127.CDS.6017, g.208127.CDS.6100, g.208127.CDS.1078, g.208127.CDS.6077, g.208127.CDS.361, g.208127.CDS.2839, g.208127.CDS.6082, g.208127.CDS.5959, g.208127.CDS.6062, g.208127.CDS.2610, g.208127.CDS.549, g.208127.CDS.2473, g.208127.CDS.5355, g.208127.CDS.6065, g.208127.CDS.6001, g.208127.CDS.1392, g.208127.CDS.1805, g.208127.CDS.5975, g.208127.CDS.5219, g.208127.CDS.4897, g.208127.CDS.6047, g.208127.CDS.2187, g.208127.CDS.2126, g.208127.CDS.4836, g.208127.CDS.6045, g.208127.CDS.4302, g.208127.CDS.999, g.208127.CDS.189, g.208127.CDS.5991, g.208127.CDS.1193, g.208127.CDS.6000, g.208127.CDS.200, g.208127.CDS.6002, g.208127.CDS.6074, g.208127.CDS.367, g.208127.CDS.5807, g.208127.CDS.1986, g.208127.CDS.860, g.208127.CDS.6010, g.208127.CDS.2226, g.208127.CDS.5954, g.208127.CDS.3950, g.208127.CDS.890, g.208127.CDS.6012, g.208127.CDS.5935, g.208127.CDS.6016, g.208127.CDS.4512, g.208127.CDS.3832, g.208127.CDS.6027, g.208127.CDS.5989, g.208127.CDS.6013, g.208127.CDS.2558, g.208127.CDS.1212, g.208127.CDS.5982, g.208127.CDS.2817, g.208127.CDS.1106, g.208127.CDS.757, g.208127.CDS.3777, g.208127.CDS.5999, g.208127.CDS.2551, g.208127.CDS.1154, g.208127.CDS.5962, g.208127.CDS.3529, g.208127.CDS.5573, g.208127.CDS.2000, g.208127.CDS.4981, g.208127.CDS.5471, g.208127.CDS.5364, g.208127.CDS.5963, g.208127.CDS.6039, g.208127.CDS.6076, g.208127.CDS.5985, g.208127.CDS.1296, g.208127.CDS.5535, g.208127.CDS.5942, g.208127.CDS.5634, g.208127.CDS.603, g.208127.CDS.1046, g.208127.CDS.5964, g.208127.CDS.1183, g.208127.CDS.5287, g.208127.CDS.2124, g.208127.CDS.6040, g.208127.CDS.5987, g.208127.CDS.2778

Subsystem: Exchange/demand reaction